Metabolic pathways - Planococcus shixiaomingii (part 3 of 7)
KEGG pathway pshx01100
Organism: Planococcus shixiaomingii (Prokaryotes > Bacteria > Bacilli > Planococcus)
Derived from the reference map by orthology, which does not show that the pathway is active here.
Only part of this genome's gene assignments is listed here.

[Pyrimidine ribonucleotide biosynthesis, UMP => UDP/UTP,CDP/CTP (module M00052, complete in this genome)]
(2) UDP <=> UTP. ATP + UDP <=> ADP + UTP (R00156, EC 2.7.4.6). Catalysed by nucleoside-diphosphate kinase: ndk.
(3) UTP <=> CTP. ATP + UTP + Ammonia <=> ADP + Orthophosphate + CTP (R00571, EC 6.3.4.2). Catalysed by CTP synthase: QWY21_15675. Alternatively: ATP + UTP + L-Glutamine + H2O <=> ADP + Orthophosphate + CTP + L-Glutamate (R00573, EC 6.3.4.2). Catalysed by CTP synthase: QWY21_15675.
(4) CTP <=> CDP. ATP + CDP <=> ADP + CTP (R00570, EC 2.7.4.6). Catalysed by nucleoside-diphosphate kinase: ndk.

[NAD biosynthesis, aspartate => quinolinate => NAD (module M00115, complete in this genome)]
(1) L-Aspartate <=> Iminoaspartate. L-Aspartate + Oxygen <=> Iminoaspartate + Hydrogen peroxide (R00481, EC 1.4.3.16). Catalysed by L-aspartate oxidase: nadB (QWY21_10620).
(2) Iminoaspartate <=> Quinolinate. Quinolinate + 2 H2O + Orthophosphate <=> Iminoaspartate + Glycerone phosphate (R04292, EC 2.5.1.72). Catalysed by quinolinate synthase: nadA (QWY21_10630).
(3) Quinolinate <=> Nicotinate D-ribonucleotide. Nicotinate D-ribonucleotide + Diphosphate + CO2 <=> Quinolinate + 5-Phospho-alpha-D-ribose 1-diphosphate (R03348, EC 2.4.2.19). Catalysed by nicotinate-nucleotide pyrophosphorylase (carboxylating): nadC (QWY21_10625).
(4) Nicotinate D-ribonucleotide <=> Deamino-NAD+. ATP + Nicotinate D-ribonucleotide <=> Diphosphate + Deamino-NAD+ (R03005, EC 2.7.7.18). Catalysed by nicotinate-nucleotide adenylyltransferase: QWY21_08185.
(5) Deamino-NAD+ <=> NAD+. ATP + Deamino-NAD+ + Ammonia <=> AMP + Diphosphate + NAD+ (R00189, EC 6.3.1.5). Catalysed by NAD+ synthase: nadE (QWY21_05060).

[Pantothenate biosynthesis, valine/L-aspartate => pantothenate (module M00119, complete in this genome)]
(1) L-Valine <=> 3-Methyl-2-oxobutanoic acid. Reaction R01214 (ilvE, QWY21_18905), as in step 5 of module M00019.
(2) 3-Methyl-2-oxobutanoic acid <=> 2-Dehydropantoate. 5,10-Methylenetetrahydrofolate + 3-Methyl-2-oxobutanoic acid + H2O <=> Tetrahydrofolate + 2-Dehydropantoate (R01226, EC 2.1.2.11). Catalysed by 3-methyl-2-oxobutanoate hydroxymethyltransferase: panB (QWY21_18600).
(3) 2-Dehydropantoate <=> (R)-Pantoate. (R)-Pantoate + NADP+ <=> 2-Dehydropantoate + NADPH + H+ (R02472, EC 1.1.1.169). Catalysed by 2-dehydropantoate 2-reductase: QWY21_04960, QWY21_13135.
(4) New starting compound: L-Aspartate <=> beta-Alanine. L-Aspartate <=> beta-Alanine + CO2 (R00489, EC 4.1.1.11). Catalysed by aspartate 1-decarboxylase: panD (QWY21_11785).
(5) (R)-Pantoate + beta-Alanine <=> Pantothenate. ATP + (R)-Pantoate + beta-Alanine <=> AMP + Diphosphate + Pantothenate (R02473, EC 6.3.2.1). Catalysed by pantoate--beta-alanine ligase: panC (QWY21_11790).

[Pentose phosphate pathway, non-oxidative phase, fructose-6P => ribose-5P (module M00007, complete in this genome)]
(1) D-Fructose 6-phosphate + D-Glyceraldehyde 3-phosphate <=> D-Erythrose 4-phosphate + D-Xylulose 5-phosphate (R01067, EC 2.2.1.1). Catalysed by transketolase: tkt (QWY21_12320).
(2) D-Erythrose 4-phosphate + D-Fructose 6-phosphate <=> Sedoheptulose 7-phosphate + D-Glyceraldehyde 3-phosphate. Sedoheptulose 7-phosphate + D-Glyceraldehyde 3-phosphate <=> D-Erythrose 4-phosphate + D-Fructose 6-phosphate (R08575, EC 2.2.1.2). Catalysed by transaldolase: fsa (QWY21_15655).
(3) Sedoheptulose 7-phosphate + D-Glyceraldehyde 3-phosphate <=> D-Ribose 5-phosphate + D-Xylulose 5-phosphate (R01641, EC 2.2.1.1). Catalysed by transketolase: tkt.
(4) D-Xylulose 5-phosphate <=> D-Ribulose 5-phosphate. D-Ribulose 5-phosphate <=> D-Xylulose 5-phosphate (R01529, EC 5.1.3.1). Catalysed by ribulose-phosphate 3-epimerase: rpe (QWY21_12850).
(5) D-Ribulose 5-phosphate <=> D-Ribose 5-phosphate. D-Ribose 5-phosphate <=> D-Ribulose 5-phosphate (R01056, EC 5.3.1.6). Catalysed by ribose 5-phosphate isomerase A: rpiA (QWY21_18330); ribose 5-phosphate isomerase B: rpiB (QWY21_15605).

[Coenzyme A biosynthesis, pantothenate => CoA (module M00120, complete in this genome)]
(1) Pantothenate <=> D-4'-Phosphopantothenate. ATP + Pantothenate <=> ADP + D-4'-Phosphopantothenate (R03018, EC 2.7.1.33). Catalysed by type III pantothenate kinase: QWY21_00360; type II pantothenate kinase: coaW (QWY21_01480).
(2) D-4'-Phosphopantothenate <=> (R)-4'-Phosphopantothenoyl-L-cysteine. CTP + D-4'-Phosphopantothenate + L-Cysteine <=> CMP + Diphosphate + (R)-4'-Phosphopantothenoyl-L-cysteine (R04231, EC 6.3.2.5). Catalysed by phosphopantothenoylcysteine decarboxylase / phosphopantothenate---cysteine ligase: coaBC (QWY21_12890).
(3) (R)-4'-Phosphopantothenoyl-L-cysteine <=> Pantetheine 4'-phosphate. (R)-4'-Phosphopantothenoyl-L-cysteine <=> Pantetheine 4'-phosphate + CO2 (R03269, EC 4.1.1.36). Catalysed by phosphopantothenoylcysteine decarboxylase / phosphopantothenate---cysteine ligase: coaBC.
(4) Pantetheine 4'-phosphate <=> Dephospho-CoA. ATP + Pantetheine 4'-phosphate <=> Diphosphate + Dephospho-CoA (R03035, EC 2.7.7.3). Catalysed by pantetheine-phosphate adenylyltransferase: coaD (QWY21_13185).
(5) Dephospho-CoA <=> CoA. ATP + Dephospho-CoA <=> ADP + CoA (R00130, EC 2.7.1.24). Catalysed by dephospho-CoA kinase: coaE (QWY21_07470).

[Molybdenum cofactor biosynthesis, GTP => molybdenum cofactor (module M00880, complete in this genome)]
(1) GTP <=> (8S)-3',8-Cyclo-7,8-dihydroguanosine 5'-triphosphate. GTP + S-Adenosyl-L-methionine + Reduced acceptor <=> (8S)-3',8-Cyclo-7,8-dihydroguanosine 5'-triphosphate + 5'-Deoxyadenosine + L-Methionine + Acceptor (R09394, EC 4.1.99.22). Catalysed by GTP 3',8-cyclase: moaA (QWY21_18055).
(2) (8S)-3',8-Cyclo-7,8-dihydroguanosine 5'-triphosphate <=> Precursor Z. (8S)-3',8-Cyclo-7,8-dihydroguanosine 5'-triphosphate + H2O <=> Precursor Z + Diphosphate (R11372, EC 4.6.1.17). Catalysed by cyclic pyranopterin monophosphate synthase: moaC (QWY21_18085).
(3) Precursor Z <=> Molybdopterin. Precursor Z + 2 Thiocarboxy-[sulfur-carrier protein] <=> Molybdopterin + 2 Sulfur-carrier protein (R09395, EC 2.8.1.12). Catalysed by molybdopterin synthase catalytic subunit: QWY21_18070.
(4) Molybdopterin <=> Adenylated molybdopterin. ATP + Molybdopterin <=> Diphosphate + Adenylated molybdopterin (R09726, EC 2.7.7.75). Catalysed by molybdopterin adenylyltransferase: QWY21_18090.
(5) Adenylated molybdopterin <=> Molybdoenzyme molybdenum cofactor. Adenylated molybdopterin + Molybdate <=> Molybdoenzyme molybdenum cofactor + AMP + H2O (R09735, EC 2.10.1.1). Catalysed by molybdopterin molybdotransferase: QWY21_18080.

[Adenine ribonucleotide biosynthesis, IMP => ADP,ATP (module M00049, complete in this genome)]
(1) IMP <=> N6-(1,2-Dicarboxyethyl)-AMP. GTP + IMP + L-Aspartate <=> GDP + Orthophosphate + N6-(1,2-Dicarboxyethyl)-AMP (R01135, EC 6.3.4.4). Catalysed by adenylosuccinate synthase: QWY21_19385.
(2) N6-(1,2-Dicarboxyethyl)-AMP <=> AMP. N6-(1,2-Dicarboxyethyl)-AMP <=> Fumarate + AMP (R01083, EC 4.3.2.2). Catalysed by adenylosuccinate lyase: purB.
(3) AMP <=> ADP. ATP + AMP <=> 2 ADP (R00127, EC 2.7.4.3). Catalysed by adenylate kinase: QWY21_00785.
(4) ADP <=> ATP. ATP + NDP <=> ADP + Nucleoside triphosphate (R00331, EC 2.7.4.6). Catalysed by nucleoside-diphosphate kinase: ndk.

[Polyamine biosynthesis, arginine => agmatine => putrescine => spermidine (module M00133, complete in this genome)]
(1) L-Arginine <=> Agmatine. L-Arginine <=> Agmatine + CO2 (R00566, EC 4.1.1.19). Catalysed by arginine decarboxylase: QWY21_13340.
(2) Agmatine <=> Putrescine. Agmatine + H2O <=> Putrescine + Urea (R01157, EC 3.5.3.11). Catalysed by agmatinase: speB (QWY21_15805).
(3) New starting compound: S-Adenosyl-L-methionine <=> S-Adenosylmethioninamine. Reaction R00178 (speD), as in step 2 of module M00034.
(4) S-Adenosylmethioninamine + Putrescine <=> Spermidine. Reaction R01920 (speE, QWY21_19025), as in step 3 of module M00034.

[C1-unit interconversion, prokaryotes (module M00140, complete in this genome)]
(1) Tetrahydrofolate <=> 5,10-Methylenetetrahydrofolate. 5,10-Methylenetetrahydrofolate + Glycine + H2O <=> Tetrahydrofolate + L-Serine (R00945, EC 2.1.2.1). Catalysed by glycine hydroxymethyltransferase: glyA (QWY21_15595).
(2) 5,10-Methylenetetrahydrofolate <=> 5,10-Methenyltetrahydrofolate. 5,10-Methylenetetrahydrofolate + NADP+ <=> 5,10-Methenyltetrahydrofolate + NADPH (R01220, EC 1.5.1.5). Catalysed by methylenetetrahydrofolate dehydrogenase (NADP+) / methenyltetrahydrofolate cyclohydrolase: folD (QWY21_08615).
(3) 5,10-Methenyltetrahydrofolate <=> 10-Formyltetrahydrofolate. 5,10-Methenyltetrahydrofolate + H2O <=> 10-Formyltetrahydrofolate + H+ (R01655, EC 3.5.4.9). Catalysed by methylenetetrahydrofolate dehydrogenase (NADP+) / methenyltetrahydrofolate cyclohydrolase: folD.
(4) 10-Formyltetrahydrofolate <=> Tetrahydrofolate. Tetrahydrofolate + Formate + ATP <=> ADP + Orthophosphate + 10-Formyltetrahydrofolate (R00943, EC 6.3.4.3). Catalysed by formate--tetrahydrofolate ligase: QWY21_01565.

[Formaldehyde assimilation, ribulose monophosphate pathway (module M00345, complete in this genome)]
(1) D-Ribulose 5-phosphate + Formaldehyde <=> D-arabino-Hex-3-ulose 6-phosphate (R05338, EC 4.1.2.43). Catalysed by 3-hexulose-6-phosphate synthase: hxlA (QWY21_12120).
(2) D-arabino-Hex-3-ulose 6-phosphate <=> D-Fructose 6-phosphate (R05339, EC 5.3.1.27). Catalysed by 6-phospho-3-hexuloisomerase: hxlB (QWY21_12125).
(3) D-Fructose 6-phosphate <=> D-Fructose 1,6-bisphosphate. Reaction R00756 (pfkA), as in step 3 of module M00001.
(4) D-Fructose 1,6-bisphosphate <=> D-Glyceraldehyde 3-phosphate. Reaction R01068 (QWY21_04205, QWY21_15660), as in step 4 of module M00001.

[Glycine cleavage system (module M00621, complete in this genome)]
(1) Glycine + Lipoylprotein <=> [Protein]-S8-aminomethyldihydrolipoyllysine + CO2 (R03425, EC 1.4.4.2). Catalysed by glycine cleavage system P protein (glycine dehydrogenase) subunit 1: gcvPA (QWY21_08555); glycine cleavage system P protein (glycine dehydrogenase) subunit 2: gcvPB (QWY21_08560).
(2) [Protein]-S8-aminomethyldihydrolipoyllysine + Tetrahydrofolate <=> Dihydrolipoylprotein + 5,10-Methylenetetrahydrofolate + Ammonia (R04125, EC 2.1.2.10). Catalysed by glycine cleavage system T protein (aminomethyltransferase): gcvT (QWY21_08550).
(3) Dihydrolipoylprotein <=> Lipoylprotein. Dihydrolipoylprotein + NAD+ <=> Lipoylprotein + NADH + H+ (R03815, EC 1.8.1.4). Catalysed by dihydrolipoyl dehydrogenase: lpdA.
(4) From the substrate of step 2: Glycine + Tetrahydrofolate <=> Ammonia + 5,10-Methylenetetrahydrofolate. Glycine + Tetrahydrofolate + NAD+ <=> 5,10-Methylenetetrahydrofolate + Ammonia + CO2 + NADH + H+ (R01221, EC 1.4.1.27). Catalysed by glycine cleavage system P protein (glycine dehydrogenase) subunit 1: gcvPA; glycine cleavage system P protein (glycine dehydrogenase) subunit 2: gcvPB; dihydrolipoyl dehydrogenase: lpdA; glycine cleavage system T protein (aminomethyltransferase): gcvT; glycine cleavage system H protein: gcvH (QWY21_06440).

[Galactose degradation, Leloir pathway, galactose => alpha-D-glucose-1P (module M00632, complete in this genome)]
(1) D-Galactose <=> alpha-D-Galactose (R10619, EC 5.1.3.3). Catalysed by aldose 1-epimerase: QWY21_18990.
(2) alpha-D-Galactose <=> alpha-D-Galactose 1-phosphate. ATP + alpha-D-Galactose <=> ADP + alpha-D-Galactose 1-phosphate (R01092, EC 2.7.1.6). Catalysed by galactokinase: QWY21_18975.
(3) alpha-D-Galactose 1-phosphate + UDP-glucose <=> UDP-alpha-D-galactose + D-Glucose 1-phosphate. UDP-glucose + alpha-D-Galactose 1-phosphate <=> D-Glucose 1-phosphate + UDP-alpha-D-galactose (R00955, EC 2.7.7.12). Catalysed by UDPglucose--hexose-1-phosphate uridylyltransferase: galT (QWY21_18985).
(4) UDP-alpha-D-galactose <=> UDP-glucose. UDP-glucose <=> UDP-alpha-D-galactose (R00291, EC 5.1.3.2). Catalysed by UDP-glucose 4-epimerase: galE (QWY21_15105), galE (QWY21_18980).

[Leucine biosynthesis, 2-oxoisovalerate => 2-oxoisocaproate (module M00432, complete in this genome)]
(1) 3-Methyl-2-oxobutanoic acid + Acetyl-CoA <=> alpha-Isopropylmalate. alpha-Isopropylmalate + CoA <=> Acetyl-CoA + 3-Methyl-2-oxobutanoic acid + H2O (R01213, EC 2.3.3.13). Catalysed by 2-isopropylmalate synthase: QWY21_00645.
(2) alpha-Isopropylmalate => (2R,3S)-3-Isopropylmalate. alpha-Isopropylmalate <=> 2-Isopropylmaleate + H2O (R03968, EC 4.2.1.33). Catalysed by 3-isopropylmalate/(R)-2-methylmalate dehydratase large subunit: leuC (QWY21_00655); 3-isopropylmalate/(R)-2-methylmalate dehydratase small subunit: leuD (QWY21_00660). Then: (2R,3S)-3-Isopropylmalate <=> 2-Isopropylmaleate + H2O (R04001, EC 4.2.1.33). Catalysed by 3-isopropylmalate/(R)-2-methylmalate dehydratase large subunit: leuC; 3-isopropylmalate/(R)-2-methylmalate dehydratase small subunit: leuD.
(3) (2R,3S)-3-Isopropylmalate <=> 4-Methyl-2-oxopentanoate. (2R,3S)-3-Isopropylmalate + NAD+ <=> (2S)-2-Isopropyl-3-oxosuccinate + NADH + H+ (R04426, EC 1.1.1.85). Catalysed by 3-isopropylmalate dehydrogenase: leuB (QWY21_00650). Then: 4-Methyl-2-oxopentanoate + CO2 <=> (2S)-2-Isopropyl-3-oxosuccinate (R01652). Non-enzymatic.

[Glycogen biosynthesis, glucose-1P => glycogen/starch (module M00854, complete in this genome)]
(1) D-Glucose 1-phosphate <=> UDP-glucose. UTP + D-Glucose 1-phosphate <=> Diphosphate + UDP-glucose (R00289, EC 2.7.7.9). Catalysed by UTP--glucose-1-phosphate uridylyltransferase: galU (QWY21_14450).
(2) UDP-glucose <=> Amylose. Reaction R00292.
(3) From the substrate of step 1: D-Glucose 1-phosphate <=> ADP-glucose. ATP + D-Glucose 1-phosphate <=> Diphosphate + ADP-glucose (R00948, EC 2.7.7.27). Catalysed by glucose-1-phosphate adenylyltransferase: QWY21_01675, QWY21_01680.
(4) ADP-glucose <=> Amylose. ADP-glucose + Amylose <=> ADP + Amylose (R02421, EC 2.4.1.21). Catalysed by starch synthase: glgA (QWY21_01685).
(5) Amylose <=> Starch (R02110, EC 2.4.1.18). Catalysed by 1,4-alpha-glucan branching enzyme: glgB (QWY21_01670).

[UDP-L-FucNAc biosynthesis, UDP-GlcNAc => UDP-L-FucNAc (module M00923, complete in this genome)]
(1) UDP-N-acetyl-alpha-D-glucosamine <=> UDP-2-acetamido-2,6-dideoxy-beta-L-arabino-hexos-4-ulose. UDP-N-acetyl-alpha-D-glucosamine <=> UDP-2-acetamido-2,6-dideoxy-beta-L-arabino-hexos-4-ulose + H2O (R09697, EC 4.2.1.115). Catalysed by UDP-N-acetylglucosamine 4,6-dehydratase: QWY21_15225.
(2) UDP-2-acetamido-2,6-dideoxy-beta-L-arabino-hexos-4-ulose <=> UDP-2-acetamido-2,6-dideoxy-beta-L-lyxo-4-hexulose (R12553, EC 1.1.1.367). Catalysed by UDP-2-acetamido-2,6-beta-L-arabino-hexul-4-ose reductase: QWY21_15220.
(3) UDP-2-acetamido-2,6-dideoxy-beta-L-lyxo-4-hexulose <=> UDP-2-acetamido-2,6-dideoxy-beta-L-talose. UDP-2-acetamido-2,6-dideoxy-beta-L-lyxo-4-hexulose + NADPH + H+ <=> UDP-2-acetamido-2,6-dideoxy-beta-L-talose + NADP+ (R12552, EC 1.1.1.367). Catalysed by UDP-2-acetamido-2,6-beta-L-arabino-hexul-4-ose reductase: QWY21_15220.
(4) UDP-2-acetamido-2,6-dideoxy-beta-L-talose <=> UDP-N-acetyl-beta-L-fucosamine (R10676, EC 5.1.3.28). Catalysed by UDP-N-acetyl-L-fucosamine synthase: wecB (QWY21_15215).

[Proline metabolism (module M00972, complete in this genome)]
(1) L-Ornithine <=> L-Glutamate 5-semialdehyde. L-Ornithine + 2-Oxoglutarate <=> L-Glutamate 5-semialdehyde + L-Glutamate (R00667, EC 2.6.1.13). Catalysed by ornithine--oxo-acid transaminase: QWY21_06740.
(2) L-Glutamate 5-semialdehyde <=> (S)-1-Pyrroline-5-carboxylate. L-Glutamate 5-semialdehyde <=> (S)-1-Pyrroline-5-carboxylate + H2O (R03314). Non-enzymatic.
(3) (S)-1-Pyrroline-5-carboxylate <=> L-Proline. L-Proline + NAD+ <=> (S)-1-Pyrroline-5-carboxylate + NADH + H+ (R01248, EC 1.5.1.2). Catalysed by pyrroline-5-carboxylate reductase: proC (QWY21_08775). Alternatively: L-Proline + NADP+ <=> (S)-1-Pyrroline-5-carboxylate + NADPH + H+ (R01251, EC 1.5.1.2). Catalysed by pyrroline-5-carboxylate reductase: proC.
(4) L-Proline <=> (S)-1-Pyrroline-5-carboxylate. L-Proline + Quinone <=> (S)-1-Pyrroline-5-carboxylate + Hydroquinone (R01253, EC 1.5.5.2). Catalysed by proline dehydrogenase: QWY21_01615, QWY21_01655.

[Thiamine salvage pathway, HMP/HET => TMP (module M00899, complete in this genome)]
(1) 5-(2-Hydroxyethyl)-4-methylthiazole <=> 4-Methyl-5-(2-phosphooxyethyl)thiazole. ATP + 5-(2-Hydroxyethyl)-4-methylthiazole <=> ADP + 4-Methyl-5-(2-phosphooxyethyl)thiazole (R04448, EC 2.7.1.50). Catalysed by hydroxyethylthiazole kinase: thiM (QWY21_17085).
(2) New starting compound: 4-Amino-5-hydroxymethyl-2-methylpyrimidine <=> 4-Amino-2-methyl-5-(phosphooxymethyl)pyrimidine. ATP + 4-Amino-5-hydroxymethyl-2-methylpyrimidine <=> ADP + 4-Amino-2-methyl-5-(phosphooxymethyl)pyrimidine (R03471, EC 2.7.1.49). Catalysed by hydroxymethylpyrimidine/phosphomethylpyrimidine kinase: thiD (QWY21_17080).
(3) 4-Amino-2-methyl-5-(phosphooxymethyl)pyrimidine <=> 4-Amino-5-hydroxymethyl-2-methylpyrimidine diphosphate. ATP + 4-Amino-2-methyl-5-(phosphooxymethyl)pyrimidine <=> ADP + 4-Amino-5-hydroxymethyl-2-methylpyrimidine diphosphate (R04509, EC 2.7.4.7). Catalysed by hydroxymethylpyrimidine/phosphomethylpyrimidine kinase: thiD.
(4) 4-Amino-5-hydroxymethyl-2-methylpyrimidine diphosphate + 4-Methyl-5-(2-phosphooxyethyl)thiazole <=> Thiamin monophosphate. 4-Amino-5-hydroxymethyl-2-methylpyrimidine diphosphate + 4-Methyl-5-(2-phosphooxyethyl)thiazole <=> Diphosphate + Thiamin monophosphate (R03223, EC 2.5.1.3). Catalysed by thiamine-phosphate pyrophosphorylase: thiE (QWY21_17075).

[C10-C20 isoprenoid biosynthesis, bacteria (module M00364, complete in this genome)]
(1) Dimethylallyl diphosphate + Isopentenyl diphosphate <=> Geranyl diphosphate. Dimethylallyl diphosphate + Isopentenyl diphosphate <=> Diphosphate + Geranyl diphosphate (R01658, EC 2.5.1.1). Catalysed by geranylgeranyl diphosphate synthase, type II: QWY21_08630.
(2) Geranyl diphosphate + Isopentenyl diphosphate <=> trans,trans-Farnesyl diphosphate. Geranyl diphosphate + Isopentenyl diphosphate <=> Diphosphate + trans,trans-Farnesyl diphosphate (R02003, EC 2.5.1.10). Catalysed by geranylgeranyl diphosphate synthase, type II: QWY21_08630.
(3) trans,trans-Farnesyl diphosphate + Isopentenyl diphosphate <=> Geranylgeranyl diphosphate. trans,trans-Farnesyl diphosphate + Isopentenyl diphosphate <=> Diphosphate + Geranylgeranyl diphosphate (R02061, EC 2.5.1.29). Catalysed by geranylgeranyl diphosphate synthase, type II: QWY21_08630.

[Proline biosynthesis, glutamate => proline (module M00015, complete in this genome)]
(1) L-Glutamate <=> L-Glutamyl 5-phosphate. ATP + L-Glutamate <=> ADP + L-Glutamyl 5-phosphate (R00239, EC 2.7.2.11). Catalysed by glutamate 5-kinase: proB (QWY21_18840).
(2) L-Glutamyl 5-phosphate <=> L-Glutamate 5-semialdehyde. L-Glutamate 5-semialdehyde + Orthophosphate + NADP+ <=> L-Glutamyl 5-phosphate + NADPH + H+ (R03313, EC 1.2.1.41). Catalysed by glutamate-5-semialdehyde dehydrogenase: QWY21_18835.
(3) L-Glutamate 5-semialdehyde <=> (S)-1-Pyrroline-5-carboxylate. L-Glutamate 5-semialdehyde <=> (S)-1-Pyrroline-5-carboxylate + H2O (R03314). Non-enzymatic.
(4) (S)-1-Pyrroline-5-carboxylate <=> L-Proline. Reaction R01251 (proC), as in step 3 of module M00972.

[Phosphatidylethanolamine (PE) biosynthesis, PA => PS => PE (module M00093, complete in this genome)]
(1) Phosphatidate <=> CDP-diacylglycerol. CTP + Phosphatidate <=> Diphosphate + CDP-diacylglycerol (R01799, EC 2.7.7.41). Catalysed by phosphatidate cytidylyltransferase: QWY21_12650.
(2) CDP-diacylglycerol <=> Phosphatidylserine. CDP-diacylglycerol + L-Serine <=> CMP + Phosphatidylserine (R01800, EC 2.7.8.8). Catalysed by CDP-diacylglycerol---serine O-phosphatidyltransferase: pssA (QWY21_08155).
(3) Phosphatidylserine <=> Phosphatidylethanolamine. Phosphatidylserine <=> Phosphatidylethanolamine + CO2 (R02055, EC 4.1.1.65). Catalysed by phosphatidylserine decarboxylase: QWY21_08160.

[Arginine biosynthesis, ornithine => arginine (module M00844, complete in this genome)]
(1) Carbamoyl phosphate + L-Ornithine <=> L-Citrulline. Carbamoyl phosphate + L-Ornithine <=> Orthophosphate + L-Citrulline (R01398, EC 2.1.3.3). Catalysed by ornithine carbamoyltransferase: argF (QWY21_00310).
(2) L-Citrulline + L-Aspartate <=> N-(L-Arginino)succinate. ATP + L-Citrulline + L-Aspartate <=> AMP + Diphosphate + N-(L-Arginino)succinate (R01954, EC 6.3.4.5). Catalysed by argininosuccinate synthase: QWY21_08790.
(3) N-(L-Arginino)succinate <=> L-Arginine + Fumarate. N-(L-Arginino)succinate <=> Fumarate + L-Arginine (R01086, EC 4.3.2.1). Catalysed by argininosuccinate lyase: argH (QWY21_08795).

[Lipoic acid biosynthesis, animals and bacteria, octanoyl-ACP => dihydrolipoyl-H => dihydrolipoyl-E2 (module M00883, complete in this genome)]
(1) Octanoyl-[acp] <=> [Glycine cleavage system H]-N6-octanoyl-L-lysine. Octanoyl-[acp] + Glycine cleavage system H <=> [Glycine cleavage system H]-N6-octanoyl-L-lysine + Acyl-carrier protein (R12428, EC 2.3.1.181). Catalysed by lipoyl(octanoyl) transferase: QWY21_04840.
(2) [Glycine cleavage system H]-N6-octanoyl-L-lysine <=> Dihydrolipoylprotein. [Glycine cleavage system H]-N6-octanoyl-L-lysine + [Fe-S] cluster scaffold protein carrying a [4Fe-4S]2+ cluster + 2 S-Adenosyl-L-methionine + 2 Reduced [2Fe-2S] ferredoxin + 8 H+ <=> Dihydrolipoylprotein + [Fe-S] cluster scaffold protein + 2 Hydrogen sulfide + 4 Fe2+ + 2 L-Methionine + 2 5'-Deoxyadenosine + 2 Oxidized [2Fe-2S] ferredoxin (R12424, EC 2.8.1.8). Catalysed by lipoyl synthase: lipA (QWY21_04845).
(3) Dihydrolipoylprotein <=> Enzyme N6-(dihydrolipoyl)lysine. Dihydrolipoylprotein + Lipoyl-carrier protein E2 <=> Glycine cleavage system H + Enzyme N6-(dihydrolipoyl)lysine (R12432, EC 2.3.1.204). Catalysed by lipoyl-[GcvH]:protein N-lipoyltransferase: QWY21_15835.

[Cysteine biosynthesis, serine => cysteine (module M00021, complete in this genome)]
(1) L-Serine <=> O-Acetyl-L-serine. L-Serine + Acetyl-CoA <=> O-Acetyl-L-serine + CoA (R00586, EC 2.3.1.30). Catalysed by serine O-acetyltransferase: cysE (QWY21_00525).
(2) O-Acetyl-L-serine + Hydrogen sulfide <=> L-Cysteine. O-Acetyl-L-serine + Hydrogen sulfide <=> L-Cysteine + Acetate (R00897, EC 2.5.1.47). Catalysed by cysteine synthase: cysK (QWY21_00375).

[UDP-GlcA/GalA biosynthesis, UDP-Glc => UDP-GlcA => UDP-GalA (module M00999, complete in this genome)]
(1) UDP-glucose <=> UDP-glucuronate. UDP-glucose + H2O + 2 NAD+ <=> UDP-glucuronate + 2 NADH + 2 H+ (R00286, EC 1.1.1.22). Catalysed by UDPglucose 6-dehydrogenase: QWY21_15190.
(2) UDP-glucuronate <=> UDP-D-galacturonate (R01385, EC 5.1.3.6). Catalysed by UDP-glucuronate 4-epimerase: QWY21_14525.

[Pentose phosphate pathway (Pentose phosphate cycle) (module M00004, partly present)]
(1) beta-D-Glucose 6-phosphate <=> D-Glucono-1,5-lactone 6-phosphate. beta-D-Glucose 6-phosphate + NADP+ <=> D-Glucono-1,5-lactone 6-phosphate + NADPH + H+ (R02736, EC 1.1.1.363, 1.1.1.49). Catalysed by glucose-6-phosphate 1-dehydrogenase: zwf (QWY21_16555). Alternatively: beta-D-Glucose 6-phosphate + NAD+ <=> D-Glucono-1,5-lactone 6-phosphate + NADH + H+ (R10907, EC 1.1.1.363). Catalysed by glucose-6-phosphate 1-dehydrogenase: zwf.
(2) D-Glucono-1,5-lactone 6-phosphate <=> 6-Phospho-D-gluconate. Reaction R02035.
(3) 6-Phospho-D-gluconate <=> D-Ribulose 5-phosphate. 6-Phospho-D-gluconate + NADP+ <=> D-Ribulose 5-phosphate + CO2 + NADPH + H+ (R01528, EC 1.1.1.44). Catalysed by 6-phosphogluconate dehydrogenase: gndA (QWY21_16550). Alternatively: 6-Phospho-D-gluconate + NAD+ <=> D-Ribulose 5-phosphate + CO2 + NADH + H+ (R10221, EC 1.1.1.343). Catalysed by 6-phosphogluconate dehydrogenase: gndA.
(4) D-Ribulose 5-phosphate <=> D-Xylulose 5-phosphate. Reaction R01529 (rpe), as in step 4 of module M00007.
(5) From the product of step 3: D-Ribulose 5-phosphate <=> D-Ribose 5-phosphate. Reaction R01056 (rpiA, rpiB), as in step 5 of module M00007.
(6) D-Ribose 5-phosphate + D-Xylulose 5-phosphate <=> Sedoheptulose 7-phosphate + D-Glyceraldehyde 3-phosphate. Reaction R01641 (tkt), as in step 3 of module M00007.
(7) Sedoheptulose 7-phosphate + D-Glyceraldehyde 3-phosphate <=> D-Erythrose 4-phosphate + D-Fructose 6-phosphate. Reaction R08575 (fsa), as in step 2 of module M00007.
(8) D-Erythrose 4-phosphate + D-Xylulose 5-phosphate <=> D-Fructose 6-phosphate + D-Glyceraldehyde 3-phosphate. Reaction R01067 (tkt), as in step 1 of module M00007.
(9) D-Fructose 6-phosphate <=> alpha-D-Glucose 6-phosphate. Reaction R13199 (QWY21_14065), as in step 2 of module M00001.
(10) alpha-D-Glucose 6-phosphate <=> beta-D-Glucose 6-phosphate (R02739, EC 5.3.1.9). Catalysed by glucose-6-phosphate isomerase: QWY21_14065.

[Heme biosynthesis, plants and bacteria, glutamate => heme (module M00121, partly present)]
(1) L-Glutamate <=> L-Glutamyl-tRNA(Glu). tRNA(Glu) + L-Glutamate + ATP <=> L-Glutamyl-tRNA(Glu) + Diphosphate + AMP (R05578, EC 6.1.1.24). Catalysed by nondiscriminating glutamyl-tRNA synthetase: gltX (QWY21_00520).
(2) L-Glutamyl-tRNA(Glu) <=> (S)-4-Amino-5-oxopentanoate. Reaction R04109 (hemA), as in step 1 of module M00926.
(3) (S)-4-Amino-5-oxopentanoate <=> 5-Aminolevulinate. Reaction R02272 (QWY21_05490, hemL), as in step 2 of module M00926.
(4) 5-Aminolevulinate <=> Porphobilinogen. Reaction R00036 (hemB), as in step 3 of module M00926.
(5) Porphobilinogen <=> Hydroxymethylbilane. Reaction R00084 (hemC), as in step 4 of module M00926.
(6) Hydroxymethylbilane <=> Uroporphyrinogen III. Reaction R03165 (QWY21_07775), as in step 5 of module M00926.
(7) Uroporphyrinogen III <=> Coproporphyrinogen III. Reaction R03197 (hemE), as in step 6 of module M00926.
(8) Coproporphyrinogen III <=> Protoporphyrinogen IX. Coproporphyrinogen III + 2 S-Adenosyl-L-methionine <=> Protoporphyrinogen IX + 2 CO2 + 2 L-Methionine + 2 5'-Deoxyadenosine (R06895, EC 1.3.98.3). Catalysed by oxygen-independent coproporphyrinogen III oxidase: hemW (QWY21_08240).
(9) Protoporphyrinogen IX <=> Protoporphyrin. Protoporphyrinogen IX + 3 Oxygen <=> Protoporphyrin + 3 Hydrogen peroxide (R03222, EC 1.3.3.4). Catalysed by protoporphyrinogen/coproporphyrinogen III oxidase: QWY21_01495, hemY.
(10) Protoporphyrin <=> Heme. Protoporphyrin + Fe2+ <=> Heme + 2 H+ (R00310, EC 4.98.1.1). Catalysed by protoporphyrin/coproporphyrin ferrochelatase: hemH.

[Cobalamin biosynthesis, cobyrinate a,c-diamide => cobalamin (module M00122, partly present)]
(1) Cob(II)yrinate a,c diamide <=> Adenosyl cobyrinate a,c diamide. 2 ATP + 2 Cob(II)yrinate a,c diamide + [Reduced NADPH---hemoprotein reductase] <=> 2 Triphosphate + 2 Adenosyl cobyrinate a,c diamide + [Oxidized NADPH---hemoprotein reductase] (R12184, EC 2.5.1.17). Catalysed by cob(I)alamin adenosyltransferase: QWY21_05505, QWY21_15735.
(2) Adenosyl cobyrinate a,c diamide <=> Adenosyl cobyrinate hexaamide. Adenosyl cobyrinate a,c diamide + 4 L-Glutamine + 4 ATP + 4 H2O <=> Adenosyl cobyrinate hexaamide + 4 L-Glutamate + 4 Orthophosphate + 4 ADP (R05225, EC 6.3.5.10). Catalysed by adenosylcobyric acid synthase: QWY21_15755.
(3) Adenosyl cobyrinate hexaamide <=> Adenosyl cobinamide. ATP + Adenosyl cobyrinate hexaamide + (R)-1-Aminopropan-2-ol <=> ADP + Orthophosphate + Adenosyl cobinamide (R07302, EC 6.3.1.10). Catalysed by adenosylcobinamide-phosphate synthase: cbiB (QWY21_15770).
(4) Adenosyl cobinamide <=> Adenosyl cobinamide phosphate. Adenosyl cobinamide + ATP <=> Adenosyl cobinamide phosphate + ADP (R05221, EC 2.7.1.156). Catalysed by adenosylcobinamide kinase / adenosylcobinamide-phosphate guanylyltransferase: QWY21_15760. Alternatively: Adenosyl cobinamide + GTP <=> Adenosyl cobinamide phosphate + GDP (R06558, EC 2.7.1.156). Catalysed by adenosylcobinamide kinase / adenosylcobinamide-phosphate guanylyltransferase: QWY21_15760.
* Alternative to steps 3-4: Adenosyl cobyrinate hexaamide <=> Adenosyl cobinamide phosphate. Adenosyl cobyrinate hexaamide + D-1-Aminopropan-2-ol O-phosphate + ATP <=> Adenosyl cobinamide phosphate + ADP + Orthophosphate (R06529, EC 6.3.1.10). Catalysed by adenosylcobinamide-phosphate synthase: cbiB.
(5) Adenosyl cobinamide phosphate <=> Adenosine-GDP-cobinamide. Adenosyl cobinamide phosphate + GTP <=> Adenosine-GDP-cobinamide + Diphosphate (R05222, EC 2.7.7.62). Catalysed by adenosylcobinamide kinase / adenosylcobinamide-phosphate guanylyltransferase: QWY21_15760.
(6) New starting compound: Dimethylbenzimidazole <=> N1-(5-Phospho-alpha-D-ribosyl)-5,6-dimethylbenzimidazole. Reaction R04148.
(7) N1-(5-Phospho-alpha-D-ribosyl)-5,6-dimethylbenzimidazole <=> alpha-Ribazole. N1-(5-Phospho-alpha-D-ribosyl)-5,6-dimethylbenzimidazole + H2O <=> alpha-Ribazole + Orthophosphate (R04594, EC 3.1.3.73). Catalysed by alpha-ribazole phosphatase: QWY21_15745.
(8) Adenosine-GDP-cobinamide + alpha-Ribazole <=> Cobamide coenzyme. Cobamide coenzyme + GMP <=> Adenosine-GDP-cobinamide + alpha-Ribazole (R05223, EC 2.7.8.26). Catalysed by adenosylcobinamide-GDP ribazoletransferase: cobS (QWY21_15750).

[Methionine biosynthesis, aspartate => homoserine => methionine (module M00017, partly present)]
(1) L-Aspartate <=> 4-Phospho-L-aspartate. Reaction R00480 (QWY21_07655, QWY21_14135), as in step 1 of module M00525.
(2) 4-Phospho-L-aspartate <=> L-Aspartate 4-semialdehyde. Reaction R02291 (QWY21_12565), as in step 2 of module M00525.
(3) L-Aspartate 4-semialdehyde <=> L-Homoserine. Reaction R01773 (QWY21_14130), as in step 3 of module M00018. Alternatively: Reaction R01775 (QWY21_14130), as in step 3 of module M00018.
(4) L-Homoserine <=> O-Succinyl-L-homoserine. Succinyl-CoA + L-Homoserine <=> CoA + O-Succinyl-L-homoserine (R01777, EC 2.3.1.46). Catalysed by homoserine O-acetyltransferase/O-succinyltransferase: QWY21_16225.
(5) O-Succinyl-L-homoserine <=> L-Cystathionine. O-Succinyl-L-homoserine + L-Cysteine <=> L-Cystathionine + Succinate (R03260, EC 2.5.1.48). Catalysed by cystathionine gamma-synthase: QWY21_13940.
(6) From the product of step 3: L-Homoserine <=> O-Phospho-L-homoserine. Reaction R01771 (thrB), as in step 4 of module M00018.
(7) O-Phospho-L-homoserine <=> L-Cystathionine. Reaction R13363.
(8) L-Cystathionine <=> L-Homocysteine. L-Cystathionine + H2O <=> L-Homocysteine + Ammonia + Pyruvate (R01286, EC 4.4.1.13). Catalysed by cysteine-S-conjugate beta-lyase: metC (QWY21_04435); cysteine-S-conjugate beta-lyase: QWY21_04330.
(9) L-Homocysteine <=> L-Methionine. Reaction R00946 or R04405.

[Pimeloyl-ACP biosynthesis, BioC-BioH pathway, malonyl-ACP => pimeloyl-ACP (module M00572, partly present)]
(1) Malonyl-[acyl-carrier protein] <=> Malonyl-[acp] methyl ester. Reaction R09543.
(2) Malonyl-[acp] methyl ester <=> 3-Ketoglutaryl-[acp] methyl ester. Malonyl-[acp] methyl ester + Malonyl-[acyl-carrier protein] <=> 3-Ketoglutaryl-[acp] methyl ester + CO2 + Acyl-carrier protein (R10115, EC 2.3.1.179). Catalysed by 3-oxoacyl-[acyl-carrier-protein] synthase II: fabF.
(3) 3-Ketoglutaryl-[acp] methyl ester <=> 3-Hydroxyglutaryl-[acp] methyl ester. 3-Ketoglutaryl-[acp] methyl ester + NADPH + H+ <=> 3-Hydroxyglutaryl-[acp] methyl ester + NADP+ (R10116, EC 1.1.1.100). Catalysed by 3-oxoacyl-[acyl-carrier protein] reductase: fabG, QWY21_01985, QWY21_04375, QWY21_04955, QWY21_12515.
(4) 3-Hydroxyglutaryl-[acp] methyl ester <=> Enoylglutaryl-[acp] methyl ester. 3-Hydroxyglutaryl-[acp] methyl ester <=> Enoylglutaryl-[acp] methyl ester + H2O (R10117, EC 4.2.1.59). Catalysed by 3-hydroxyacyl-[acyl-carrier-protein] dehydratase: fabZ.
(5) Enoylglutaryl-[acp] methyl ester <=> Glutaryl-[acp] methyl ester. Enoylglutaryl-[acp] methyl ester + NADPH + H+ <=> Glutaryl-[acp] methyl ester + NADP+ (R10118, EC 1.3.1.10). Catalysed by enoyl-[acyl-carrier protein] reductase I: fabI.
(6) Glutaryl-[acp] methyl ester <=> 3-Ketopimeloyl-[acp] methyl ester. Glutaryl-[acp] methyl ester + Malonyl-[acyl-carrier protein] <=> 3-Ketopimeloyl-[acp] methyl ester + CO2 + Acyl-carrier protein (R10119, EC 2.3.1.179). Catalysed by 3-oxoacyl-[acyl-carrier-protein] synthase II: fabF.
(7) 3-Ketopimeloyl-[acp] methyl ester <=> 3-Hydroxypimeloyl-[acp] methyl ester. 3-Ketopimeloyl-[acp] methyl ester + NADPH + H+ <=> 3-Hydroxypimeloyl-[acp] methyl ester + NADP+ (R10120, EC 1.1.1.100). Catalysed by 3-oxoacyl-[acyl-carrier protein] reductase: fabG, QWY21_01985, QWY21_04375, QWY21_04955, QWY21_12515.
(8) 3-Hydroxypimeloyl-[acp] methyl ester <=> Enoylpimeloyl-[acp] methyl ester. 3-Hydroxypimeloyl-[acp] methyl ester <=> Enoylpimeloyl-[acp] methyl ester + H2O (R10121, EC 4.2.1.59). Catalysed by 3-hydroxyacyl-[acyl-carrier-protein] dehydratase: fabZ.
(9) Enoylpimeloyl-[acp] methyl ester <=> Pimeloyl-[acyl-carrier protein] methyl ester. Enoylpimeloyl-[acp] methyl ester + NADPH + H+ <=> Pimeloyl-[acyl-carrier protein] methyl ester + NADP+ (R10122, EC 1.3.1.10). Catalysed by enoyl-[acyl-carrier protein] reductase I: fabI.
(10) Pimeloyl-[acyl-carrier protein] methyl ester <=> Pimeloyl-[acyl-carrier protein]. Reaction R09725.
